A KEGG organism pathway
Organism: Crocosphaera subtropica (Prokaryotes > Bacteria > Cyanobacteriota > Crocosphaera)
The steps and any description are KEGG's general ones. This genome's genes are matched to them by orthology.

Reaction sequence 1
(1) Acetyl-[acyl-carrier protein] + Malonyl-[acyl-carrier protein] => Acetoacetyl-[acp]. Acetyl-[acyl-carrier protein] + Malonyl-[acyl-carrier protein] <=> Acetoacetyl-[acp] + CO2 + Acyl-carrier protein (R04355, EC 2.3.1.179). Catalysed by 3-oxoacyl-[acyl-carrier-protein] synthase II: fabF (cce_4118).
(2) Acetoacetyl-[acp] => (3R)-3-Hydroxybutanoyl-[acyl-carrier protein]. (3R)-3-Hydroxybutanoyl-[acyl-carrier protein] + NADP+ <=> Acetoacetyl-[acp] + NADPH + H+ (R04533, EC 1.1.1.100). Catalysed by 3-oxoacyl-[acyl-carrier protein] reductase: fabG (cce_2412).
(3) (3R)-3-Hydroxybutanoyl-[acyl-carrier protein] => But-2-enoyl-[acyl-carrier protein]. (3R)-3-Hydroxybutanoyl-[acyl-carrier protein] <=> But-2-enoyl-[acyl-carrier protein] + H2O (R04428, EC 4.2.1.59). Catalysed by 3-hydroxyacyl-[acyl-carrier-protein] dehydratase: fabZ (cce_2696).
(4) But-2-enoyl-[acyl-carrier protein] => Butyryl-[acp]. Butyryl-[acp] + NAD+ <=> But-2-enoyl-[acyl-carrier protein] + NADH + H+ (R04429, EC 1.3.1.9). Catalysed by enoyl-[acyl-carrier protein] reductase I: fabI (cce_0460). Alternatively: Butyryl-[acp] + NADP+ <=> But-2-enoyl-[acyl-carrier protein] + NADPH + H+ (R04430, EC 1.3.1.10). Catalysed by enoyl-[acyl-carrier protein] reductase I: fabI.
(5) Butyryl-[acp] + Malonyl-[acyl-carrier protein] => 3-Oxohexanoyl-[acp]. Butyryl-[acp] + Malonyl-[acyl-carrier protein] <=> 3-Oxohexanoyl-[acp] + CO2 + Acyl-carrier protein (R04952, EC 2.3.1.179). Catalysed by 3-oxoacyl-[acyl-carrier-protein] synthase II: fabF.
(6) 3-Oxohexanoyl-[acp] => (3R)-3-Hydroxyhexanoyl-[acyl-carrier protein]. (3R)-3-Hydroxyhexanoyl-[acyl-carrier protein] + NADP+ <=> 3-Oxohexanoyl-[acp] + NADPH + H+ (R04953, EC 1.1.1.100). Catalysed by 3-oxoacyl-[acyl-carrier protein] reductase: fabG.
(7) (3R)-3-Hydroxyhexanoyl-[acyl-carrier protein] => trans-Hex-2-enoyl-[acp]. (3R)-3-Hydroxyhexanoyl-[acyl-carrier protein] <=> trans-Hex-2-enoyl-[acp] + H2O (R04954, EC 4.2.1.59). Catalysed by 3-hydroxyacyl-[acyl-carrier-protein] dehydratase: fabZ.
(8) trans-Hex-2-enoyl-[acp] => Hexanoyl-[acp]. Hexanoyl-[acp] + NAD+ <=> trans-Hex-2-enoyl-[acp] + NADH + H+ (R04955, EC 1.3.1.9). Catalysed by enoyl-[acyl-carrier protein] reductase I: fabI. Alternatively: Hexanoyl-[acp] + NADP+ <=> trans-Hex-2-enoyl-[acp] + NADPH + H+ (R04956, EC 1.3.1.10). Catalysed by enoyl-[acyl-carrier protein] reductase I: fabI.
(9) Hexanoyl-[acp] + Malonyl-[acyl-carrier protein] => 3-Oxooctanoyl-[acp]. Hexanoyl-[acp] + Malonyl-[acyl-carrier protein] <=> 3-Oxooctanoyl-[acp] + CO2 + Acyl-carrier protein (R04957, EC 2.3.1.179). Catalysed by 3-oxoacyl-[acyl-carrier-protein] synthase II: fabF.
(10) 3-Oxooctanoyl-[acp] => (3R)-3-Hydroxyoctanoyl-[acyl-carrier protein]. (3R)-3-Hydroxyoctanoyl-[acyl-carrier protein] + NADP+ <=> 3-Oxooctanoyl-[acp] + NADPH + H+ (R04536, EC 1.1.1.100). Catalysed by 3-oxoacyl-[acyl-carrier protein] reductase: fabG.
(11) (3R)-3-Hydroxyoctanoyl-[acyl-carrier protein] => trans-Oct-2-enoyl-[acp]. (3R)-3-Hydroxyoctanoyl-[acyl-carrier protein] <=> trans-Oct-2-enoyl-[acp] + H2O (R04537, EC 4.2.1.59). Catalysed by 3-hydroxyacyl-[acyl-carrier-protein] dehydratase: fabZ.
(12) trans-Oct-2-enoyl-[acp] => Octanoyl-[acp]. Octanoyl-[acp] + NAD+ <=> trans-Oct-2-enoyl-[acp] + NADH + H+ (R04958, EC 1.3.1.9). Catalysed by enoyl-[acyl-carrier protein] reductase I: fabI. Alternatively: Octanoyl-[acp] + NADP+ <=> trans-Oct-2-enoyl-[acp] + NADPH + H+ (R04959, EC 1.3.1.10). Catalysed by enoyl-[acyl-carrier protein] reductase I: fabI.
(13) Octanoyl-[acp] + Malonyl-[acyl-carrier protein] => 3-Oxodecanoyl-[acp]. Octanoyl-[acp] + Malonyl-[acyl-carrier protein] <=> 3-Oxodecanoyl-[acp] + CO2 + Acyl-carrier protein (R04960, EC 2.3.1.179). Catalysed by 3-oxoacyl-[acyl-carrier-protein] synthase II: fabF.
(14) 3-Oxodecanoyl-[acp] => (3R)-3-Hydroxydecanoyl-[acyl-carrier protein]. (3R)-3-Hydroxydecanoyl-[acyl-carrier protein] + NADP+ <=> 3-Oxodecanoyl-[acp] + NADPH (R04534, EC 1.1.1.100). Catalysed by 3-oxoacyl-[acyl-carrier protein] reductase: fabG.
(15) (3R)-3-Hydroxydecanoyl-[acyl-carrier protein] => trans-Dec-2-enoyl-[acp]. (3R)-3-Hydroxydecanoyl-[acyl-carrier protein] <=> trans-Dec-2-enoyl-[acp] + H2O (R04535, EC 4.2.1.59). Catalysed by 3-hydroxyacyl-[acyl-carrier-protein] dehydratase: fabZ.
(16) trans-Dec-2-enoyl-[acp] => Decanoyl-[acp]. Decanoyl-[acp] + NAD+ <=> trans-Dec-2-enoyl-[acp] + NADH + H+ (R04961, EC 1.3.1.9). Catalysed by enoyl-[acyl-carrier protein] reductase I: fabI. Alternatively: Decanoyl-[acp] + NADP+ <=> trans-Dec-2-enoyl-[acp] + NADPH + H+ (R04962, EC 1.3.1.10). Catalysed by enoyl-[acyl-carrier protein] reductase I: fabI.
(17) Decanoyl-[acp] + Malonyl-[acyl-carrier protein] => 3-Oxododecanoyl-[acp]. Decanoyl-[acp] + Malonyl-[acyl-carrier protein] <=> 3-Oxododecanoyl-[acp] + CO2 + Acyl-carrier protein (R04963, EC 2.3.1.179). Catalysed by 3-oxoacyl-[acyl-carrier-protein] synthase II: fabF.
(18) 3-Oxododecanoyl-[acp] => (3R)-3-Hydroxydodecanoyl-[acyl-carrier protein]. (3R)-3-Hydroxydodecanoyl-[acyl-carrier protein] + NADP+ <=> 3-Oxododecanoyl-[acp] + NADPH + H+ (R04964, EC 1.1.1.100). Catalysed by 3-oxoacyl-[acyl-carrier protein] reductase: fabG.
(19) (3R)-3-Hydroxydodecanoyl-[acyl-carrier protein] => trans-Dodec-2-enoyl-[acp]. (3R)-3-Hydroxydodecanoyl-[acyl-carrier protein] <=> trans-Dodec-2-enoyl-[acp] + H2O (R04965, EC 4.2.1.59). Catalysed by 3-hydroxyacyl-[acyl-carrier-protein] dehydratase: fabZ.
(20) trans-Dodec-2-enoyl-[acp] => Dodecanoyl-[acyl-carrier protein]. Dodecanoyl-[acyl-carrier protein] + NAD+ <=> trans-Dodec-2-enoyl-[acp] + NADH + H+ (R04724, EC 1.3.1.9). Catalysed by enoyl-[acyl-carrier protein] reductase I: fabI. Alternatively: Dodecanoyl-[acyl-carrier protein] + NADP+ <=> trans-Dodec-2-enoyl-[acp] + NADPH + H+ (R04725, EC 1.3.1.10). Catalysed by enoyl-[acyl-carrier protein] reductase I: fabI.
(21) Dodecanoyl-[acyl-carrier protein] + Malonyl-[acyl-carrier protein] => 3-Oxotetradecanoyl-[acp]. Dodecanoyl-[acyl-carrier protein] + Malonyl-[acyl-carrier protein] <=> 3-Oxotetradecanoyl-[acp] + CO2 + Acyl-carrier protein (R04726, EC 2.3.1.179). Catalysed by 3-oxoacyl-[acyl-carrier-protein] synthase II: fabF.
(22) 3-Oxotetradecanoyl-[acp] => (3R)-3-Hydroxytetradecanoyl-[acyl-carrier protein]. (3R)-3-Hydroxytetradecanoyl-[acyl-carrier protein] + NADP+ <=> 3-Oxotetradecanoyl-[acp] + NADPH + H+ (R04566, EC 1.1.1.100). Catalysed by 3-oxoacyl-[acyl-carrier protein] reductase: fabG.
(23) (3R)-3-Hydroxytetradecanoyl-[acyl-carrier protein] => trans-Tetradec-2-enoyl-[acp]. (3R)-3-Hydroxytetradecanoyl-[acyl-carrier protein] <=> trans-Tetradec-2-enoyl-[acp] + H2O (R04568, EC 4.2.1.59). Catalysed by 3-hydroxyacyl-[acyl-carrier-protein] dehydratase: fabZ.
(24) trans-Tetradec-2-enoyl-[acp] => Tetradecanoyl-[acp]. Tetradecanoyl-[acp] + NAD+ <=> trans-Tetradec-2-enoyl-[acp] + NADH + H+ (R04966, EC 1.3.1.9). Catalysed by enoyl-[acyl-carrier protein] reductase I: fabI. Alternatively: Tetradecanoyl-[acp] + NADP+ <=> trans-Tetradec-2-enoyl-[acp] + NADPH + H+ (R04967, EC 1.3.1.10). Catalysed by enoyl-[acyl-carrier protein] reductase I: fabI.
(25) Tetradecanoyl-[acp] + Malonyl-[acyl-carrier protein] => 3-Oxohexadecanoyl-[acp]. Tetradecanoyl-[acp] + Malonyl-[acyl-carrier protein] <=> 3-Oxohexadecanoyl-[acp] + CO2 + Acyl-carrier protein (R04968, EC 2.3.1.179). Catalysed by 3-oxoacyl-[acyl-carrier-protein] synthase II: fabF.
(26) 3-Oxohexadecanoyl-[acp] => (3R)-3-Hydroxypalmitoyl-[acyl-carrier protein]. (3R)-3-Hydroxypalmitoyl-[acyl-carrier protein] + NADP+ <=> 3-Oxohexadecanoyl-[acp] + NADPH + H+ (R04543, EC 1.1.1.100). Catalysed by 3-oxoacyl-[acyl-carrier protein] reductase: fabG.
(27) (3R)-3-Hydroxypalmitoyl-[acyl-carrier protein] => trans-Hexadec-2-enoyl-[acp]. (3R)-3-Hydroxypalmitoyl-[acyl-carrier protein] <=> trans-Hexadec-2-enoyl-[acp] + H2O (R04544, EC 4.2.1.59). Catalysed by 3-hydroxyacyl-[acyl-carrier-protein] dehydratase: fabZ.
(28) trans-Hexadec-2-enoyl-[acp] => Hexadecanoyl-[acp]. Hexadecanoyl-[acp] + NAD+ <=> trans-Hexadec-2-enoyl-[acp] + NADH + H+ (R04969, EC 1.3.1.9). Catalysed by enoyl-[acyl-carrier protein] reductase I: fabI. Alternatively: Hexadecanoyl-[acp] + NADP+ <=> trans-Hexadec-2-enoyl-[acp] + NADPH + H+ (R04970, EC 1.3.1.10). Catalysed by enoyl-[acyl-carrier protein] reductase I: fabI.

Reaction sequence 2 (genes listed for only part of it)
(1) Acetyl-CoA => Malonyl-CoA. ATP + Acetyl-CoA + HCO3- <=> ADP + Orthophosphate + Malonyl-CoA (R00742, EC 6.4.1.2). Catalysed by acetyl-CoA carboxylase, biotin carboxylase subunit: accC (cce_3275); acetyl-CoA carboxylase carboxyl transferase subunit alpha: accA (cce_3933); acetyl-CoA carboxylase carboxyl transferase subunit beta: accD (cce_2082); acetyl-CoA carboxylase biotin carboxyl carrier protein: accB (cce_2121).
(2) Malonyl-CoA => Malonyl-[acyl-carrier protein]. Malonyl-CoA + Acyl-carrier protein <=> CoA + Malonyl-[acyl-carrier protein] (R01626, EC 2.3.1.39). Catalysed by [acyl-carrier-protein] S-malonyltransferase: fabD (cce_1583), cce_3425.
(3) From the substrate of step 1: Acetyl-CoA => Acetyl-[acyl-carrier protein]. Reaction R01624. No gene is listed for this step.
(4) Acetyl-[acyl-carrier protein] + Malonyl-[acyl-carrier protein] => Acetoacetyl-[acp]. Reaction R04355 (fabF), as in step 1 of reaction sequence 1.
* Alternative to steps 3-4: Acetyl-CoA + Malonyl-[acyl-carrier protein] => Acetoacetyl-[acp]. Acetyl-CoA + Malonyl-[acyl-carrier protein] <=> Acetoacetyl-[acp] + CoA + CO2 (R10707, EC 2.3.1.180). Catalysed by 3-oxoacyl-[acyl-carrier-protein] synthase III: fabH (cce_1584).

Further reactions
* Hexadecanoic acid => Palmitoyl-CoA. ATP + Hexadecanoic acid + CoA <=> AMP + Palmitoyl-CoA + Diphosphate (R01280, EC 6.2.1.3). Catalysed by long-chain-fatty-acid---CoA ligase: fadD (cce_1133).
* Hexadecanoyl-[acp] => 3-Oxostearoyl-[acp]. Hexadecanoyl-[acp] + Malonyl-[acyl-carrier protein] <=> 3-Oxostearoyl-[acp] + Acyl-carrier protein + CO2 (R07762, EC 2.3.1.179). Catalysed by 3-oxoacyl-[acyl-carrier-protein] synthase II: fabF.
* 3-Oxostearoyl-[acp] => (3R)-3-Hydroxyoctadecanoyl-[acyl-carrier protein]. 3-Oxostearoyl-[acp] + NADPH + H+ <=> (3R)-3-Hydroxyoctadecanoyl-[acyl-carrier protein] + NADP+ (R07763, EC 1.1.1.100). Catalysed by 3-oxoacyl-[acyl-carrier protein] reductase: fabG.
* (3R)-3-Hydroxyoctadecanoyl-[acyl-carrier protein] => (2E)-Octadecenoyl-[acp]. (3R)-3-Hydroxyoctadecanoyl-[acyl-carrier protein] <=> (2E)-Octadecenoyl-[acp] + H2O (R07764, EC 2.3.1.-, 4.2.1.-). Catalysed by 3-hydroxyacyl-[acyl-carrier-protein] dehydratase: fabZ.
* (2E)-Octadecenoyl-[acp] => Octadecanoyl-[acyl-carrier protein]. (2E)-Octadecenoyl-[acp] + NADH + H+ <=> Octadecanoyl-[acyl-carrier protein] + NAD+ (R07765, EC 1.3.1.9). Catalysed by enoyl-[acyl-carrier protein] reductase I: fabI.
* Links Stearoyl-CoA and Oleoyl-CoA. Stearoyl-CoA + 2 Ferrocytochrome b5 + Oxygen + 2 H+ <=> Oleoyl-CoA + 2 Ferricytochrome b5 + 2 H2O (R02222, EC 1.14.19.1). Catalysed by stearoyl-CoA desaturase (Delta-9 desaturase): cce_3759, cce_3989.

The pathway described above: Fatty acid metabolism - Crocosphaera subtropica
KEGG pathway cyt01212
Class: Pathway map

Modules complete in this genome
* beta-Oxidation, acyl-CoA synthesis (M00086)
* Fatty acid biosynthesis, initiation (M00082)
* Fatty acid biosynthesis, elongation (M00083)
